Cardiolipin Biosynthesis CL(i-13:0/i-16:0/i-17:0/18:2(9Z,11Z)) (SMP0058383, PW059308)

Organism: Homo sapiens
Category: Disease

Reactions:
1. NADH + Dihydroxyacetone phosphate + Hydrogen Ion => NAD + Glycerol 3-phosphate; catalysed by Glycerol-3-phosphate dehydrogenase [NAD(+)], cytoplasmic (GPD1)
2. Isotridecanoyl-CoA + Glycerol 3-phosphate => Coenzyme A + LPA(i-13:0/0:0); catalysed by Glycerol-3-phosphate acyltransferase 1, mitochondrial (GPAM)
3. LPA(i-13:0/0:0) + Isohexadecanoyl-CoA => Coenzyme A + PA(i-13:0/i-16:0); catalysed by 1-acyl-sn-glycerol-3-phosphate acyltransferase epsilon (AGPAT5)
4. PA(i-13:0/i-16:0) + Cytidine triphosphate => CDP-DG(i-13:0/i-16:0) + Pyrophosphate; catalysed by Phosphatidate cytidylyltransferase 2 (CDS2); EC 2.7.7.41
5. CDP-DG(i-13:0/i-16:0) + Glycerol 3-phosphate => Cytidine monophosphate + PGP(i-13:0/i-16:0); catalysed by CDP-diacylglycerol--glycerol-3-phosphate 3-phosphatidyltransferase, mitochondrial (PGS1); EC 2.7.8.5
6. Water + PGP(i-13:0/i-16:0) => PG(i-13:0/i-16:0) + Phosphate; catalysed by Phosphatidylglycerophosphatase and protein-tyrosine phosphatase 1 (PTPMT1)
7. PG(i-13:0/i-16:0) + CDP-DG(i-17:0/18:2(9Z,11Z)) => Cytidine monophosphate + CL(i-13:0/i-16:0/i-17:0/18:2(9Z,11Z)); catalysed by Cardiolipin synthase (CRLS1)

Linked pathways:
Glycolysis via Dihydroxyacetone phosphate

Proteins:
Phosphatidate cytidylyltransferase 2 (CDS2, O95674); Cardiolipin synthase (CRLS1, Q9UJA2); CDP-diacylglycerol--glycerol-3-phosphate 3-phosphatidyltransferase, mitochondrial (PGS1, Q32NB8); Glycerol-3-phosphate acyltransferase 1, mitochondrial (GPAM, Q9HCL2); Glycerol-3-phosphate dehydrogenase [NAD(+)], cytoplasmic (GPD1, P21695); Phosphatidylglycerophosphatase and protein-tyrosine phosphatase 1 (PTPMT1, Q8WUK0); 1-acyl-sn-glycerol-3-phosphate acyltransferase epsilon (AGPAT5, Q9NUQ2)

Metabolites:
CDP-DG(i-13:0/i-16:0); CDP-DG(i-17:0/18:2(9Z,11Z)); CL(i-13:0/i-16:0/i-17:0/18:2(9Z,11Z)); Coenzyme A; Cytidine monophosphate; Cytidine triphosphate; Dihydroxyacetone phosphate; Glycerol 3-phosphate; Hydrogen Ion; Isohexadecanoyl-CoA; Isotridecanoyl-CoA; LPA(i-13:0/0:0); NAD; NADH; PA(i-13:0/i-16:0); PG(i-13:0/i-16:0); PGP(i-13:0/i-16:0); Phosphate; Pyrophosphate; Water

Description:
Cardiolipin (CL) is an important component of the inner mitochondrial membrane where it constitutes about 20% of the total lipid composition. It is essential for the optimal function of numerous enzymes that are involved in mitochondrial energy metabolism. (Wikipedia) Cardiolipin biosynthesis occurs mainly in the mitochondria, but there also exists an alternative synthesis route for CDP-diacylglycerol that takes place in the endoplasmic reticulum. This second route may supplement this pathway. All membrane-localized enzymes are coloured dark green in the image. First, dihydroxyacetone phosphate (or glycerone phosphate) from glycolysis is used by the cytosolic enzyme glycerol-3-phosphate dehydrogenase [NAD(+)] to synthesize sn-glycerol 3-phosphate. Second, the mitochondrial outer membrane enzyme glycerol-3-phosphate acyltransferase esterifies an acyl-group to the sn-1 position of sn-glycerol 3-phosphate to form 1-acyl-sn-glycerol 3-phosphate (lysophosphatidic acid or LPA). Third, the enzyme 1-acyl-sn-glycerol-3-phosphate acyltransferase converts LPA into phosphatidic acid (PA or 1,2-diacyl-sn-glycerol 3-phosphate) by esterifying an acyl-group to the sn-2 position of the glycerol backbone. PA is then transferred to the inner mitochondrial membrane to continue cardiolipin synthesis. Fourth, magnesium-dependent phosphatidate cytidylyltransferase catalyzes the conversion of PA into CDP-diacylglycerol. Fifth, CDP-diacylglycerol--glycerol-3-phosphate 3-phosphatidyltransferase synthesizes phosphatidylglycerophosphate (PGP). Sixth, phosphatidylglycerophosphatase and protein-tyrosine phosphatase dephosphorylates PGP to form phosphatidylglycerol (PG). Last, cardiolipin synthase catalyzes the synthesis of cardiolipin by transferring a phosphatidyl group from a second CDP-diacylglycerol to PG. It requires a divalent metal cation cofactor. Newly synthesized cardiolipins undergo remodeling, a process carried out by the enzyme tafazzin. A mutated tafazzin gene disrupts this post-synthetic remodeling and causes Barth syndrome (BTHS), an X-linked human disease (PMID: 16973164). BTHS patients seem to lack acyl specificity and consequently, many potential cardiolipin species can exist (PMID: 16226238).

References:
PMID 16678169, PMID 21173190, PMID 22409430, PMID 18238778, PMID 16460752, PMID 24549054, PMID 7772607, PMID 14702039, PMID 17974005